Organism: Saccharomyces cerevisiae
Category: Metabolic

Description:
The biosynthesis of cardiolipin (CL) begins in the endoplasmic reticulum. Glycerone phosphate interacts with an NADPH resulting in the release of NADP and glycerol 3-phosphate. Glycerol 3-phosphate reacts with glycerol-3-phosphate O-acyltransferase resulting in the release of 1-acyl-sn-glycerol 3-phosphate (lysophosphatidic acid or LysoPA). The resulting compound reacts with an acyl-CoA via lysophosphatidate acyltransferase, resulting in the release of a phosphatidic acid (PA or 1,2-diacyl-sn-glycerol 3-phosphate). Phosphatidic acid is transported to the mitochondrial outer membrane. Once in, it gets transported into the mitochondrial inner membrane. The phosphatidic acid reacts with cytidine triphosphate through a phosphatidate cytidyltransferase resulting in the release of a CDP-diacylglycerol (CDP-DG). The resulting compound reacts with a glycerol 3-phosphate through a CDP-diacylglycerol-glycerol-3-phosphate 3-phosphatidyltransferase resulting in the release of cytidine monophosphate and phosphatidylglycerophosphate (PGP). PGP reacts with phosphatidylglycerophosphatase GEP4 resulting in the release of phosphatidylglycerol (PG). PG reacts with a CDP-DG through a cardiolipin synthase resulting in the release of CL and cytidine monophosphate. Cardiolipin remodelling begins with the removal of an acyl chain to form 1-monolysocardiolipin (1-MLCL) via the lipase Cld1p. This is followed by the enzyme Taz1p transferring an acyl chain from a phospholipid (e.g. phosphatidylcholine) to reform cardiolipin.

Steps:
1. Hydrogen Ion + Glycerone phosphate + NADPH => NADP + Glycerol 3-phosphate
2. (2E)-Hexadecenoyl-CoA + Glycerol 3-phosphate => Coenzyme A + 1-palmitoylglycerol 3-phosphate; catalyst: Glycerol-3-phosphate O-acyltransferase (GPT2, SCT1)
3. Palmityl-CoA + 1-palmitoylglycerol 3-phosphate => Coenzyme A + PA(14:0/14:0); catalyst: oleoyl-CoA: lysophosphatidate acyltransferase (LOA1, ALE1, TGL4, SLC1, TGL5)
4. Transport: PA(14:0/14:0) [Mitochondrial Outer Membrane] => PA(14:0/14:0) [Inner Membrane]; transporter: Ups1/Mdm35p heterodimer (UPS1, MDM35)
5. Transport: PA(14:0/14:0) [Endoplasmic Reticulum] => PA(14:0/14:0) [Mitochondrial Outer Membrane]; transporter: ERMES COMPLEX (MMM1, MDM12, MDM10, MDM34)
6. PA(14:0/14:0) + Cytidine triphosphate + Hydrogen Ion => CDP-DG(14:0/14:0) + Pyrophosphate; catalyst: Phosphatidate cytidylyltransferase (CDS1, TAM41); EC 2.7.7.41
7. CDP-DG(14:0/14:0) + Glycerol 3-phosphate => Cytidine monophosphate + Hydrogen Ion + PGP(14:0/14:0); catalyst: CDP-diacylglycerol--glycerol-3-phosphate 3-phosphatidyltransferase (PGS1); EC 2.7.8.5
8. Water + PGP(14:0/14:0) => PG(14:0/14:0) + Phosphate; catalyst: Phosphatidylglycerophosphatase GEP4, mitochondrial (GEP4); EC 3.1.3.27
9. PG(14:0/14:0) + CDP-DG(16:1(9Z)/26:0) => Cytidine monophosphate + CL(14:0/14:0/16:1(9Z)/26:0) + Hydrogen Ion; catalyst: Cardiolipin synthase (CMP-forming) (CRD1); EC 2.7.8.41
10. CL(14:0/14:0/16:1(9Z)/26:0) => CL(14:0/14:0/16:1(9Z)/26:0) (the change is not specified)
11. CL(14:0/14:0/16:1(9Z)/26:0) => 1-MLCL(0:0/14:0/14:0/16:1(9Z)); catalyst: lipase Cldp1 (CENPK1137D_3078)
12. 1-MLCL(0:0/14:0/14:0/16:1(9Z)) => 2-MLCL(14:0/14:0/16:1(9Z)/0:0)
13. 2-MLCL(14:0/14:0/16:1(9Z)/0:0) => 2-MLCL(14:0/14:0/16:1(9Z)/0:0) (the change is not specified)
14. 2-MLCL(14:0/14:0/16:1(9Z)/0:0) => CL(14:0/14:0/16:1(9Z)/26:0); catalyst: transacylase Taz1p (CENPK1137D_1833)

Proteins:
Glycerol-3-phosphate O-acyltransferase 2 (GPT2, P36148); Glycerol-3-phosphate O-acyltransferase 1 (SCT1, P32784); acyl-CoA:lyso-phospholipid acyltransferase (ALE1, Q08548); Probable 1-acyl-sn-glycerol-3-phosphate acyltransferase (SLC1, P33333); Lipase 4 (TGL4, P36165); Lysophosphatidic acid:oleoyl-CoA acyltransferase 1 (LOA1, Q06508); Lipase 5 (TGL5, Q12043); CDP-diacylglycerol--glycerol-3-phosphate 3-phosphatidyltransferase (PGS1, P25578); Phosphatidate cytidylyltransferase, mitochondrial (TAM41, P53230); Phosphatidylglycerophosphatase GEP4, mitochondrial (GEP4, P38812); Protein UPS1, mitochondrial (UPS1, Q05776); Mitochondrial distribution and morphology protein 34 (MDM34, P53083); Phosphatidate cytidylyltransferase (CDS1, P38221); Mitochondrial distribution and morphology protein 35 (MDM35, O60200); Maintenance of mitochondrial morphology protein 1 (MMM1, P41800); Mitochondrial distribution and morphology protein 10 (MDM10, P18409); Mitochondrial distribution and morphology protein 12 (MDM12, Q92328); Cardiolipin synthase (CMP-forming) (CRD1, Q07560); lipase Cldp1 (CENPK1137D_3078, N1P9W4); transacylase Taz1p (CENPK1137D_1833, N1NWI7)

Metabolites:
(2E)-Hexadecenoyl-CoA; 1-MLCL(0:0/14:0/14:0/16:1(9Z)); 1-palmitoylglycerol 3-phosphate; 2-MLCL(14:0/14:0/16:1(9Z)/0:0); CDP-DG(14:0/14:0); CDP-DG(16:1(9Z)/26:0); CL(14:0/14:0/16:1(9Z)/26:0); Coenzyme A; Cytidine monophosphate; Cytidine triphosphate; Glycerol 3-phosphate; Glycerone phosphate; Hydrogen Ion; NADP; NADPH; PA(14:0/14:0); PG(14:0/14:0); PGP(14:0/14:0); Palmityl-CoA; Phosphate; Pyrophosphate; Water

Pathway: Cardiolipin Biosynthesis CL(14:0/14:0/16:1(9Z)/26:0) (SMP0007346, PW008204)